AGORA2 Enterococcus faecium E2560, a genome-scale metabolic model of Enterococcus faecium E2560: subsystems with one or two reactions

- 2-Hydroxymuconate ⇌ 4-Oxalocrotonate in the cytosol. 4-oxalocrotonate tautomerase (EC 5.3.2.6), encoded by OM7_RS17180.
- 2-Carboxy-2,5-dihydro-5-oxofuran-2-acetate + H+ → 5-Oxo-4,5-dihydrofuran-2-acetate + CO2 in the cytosol. 4-carboxymuconolactone decarboxylase (EC 4.1.1.44), encoded by OM7_RS08950.
Subsystem: Benzoate degradation

- D-arabino-6-Phospho-hex-3-ulose ⇌ D-Fructose 6-phosphate in the cytosol. 6-phospho-3-hexuloisomerase (EC 5.3.1.27), encoded by OM7_RS21360.
Subsystem: Methane metabolism

- (S)-2-Acetolactate + H+ → (R)-Acetoin + CO2 in the cytosol. acetolactate decarboxylase (EC 4.1.1.5), encoded by OM7_RS08800.
- (R)-Acetoin + CoA + NAD+ ⇌ Acetaldehyde + Acetyl-CoA + H+ + NADH in the cytosol. acetoin dehydrogenase complex (EC 2.3.1.190), no gene assigned.
Subsystem: Butanoate metabolism

- acyl carrier protein + Acetyl-CoA ⇌ Acetyl-ACP + CoA in the cytosol. Acetyl Coenzyme A Acp Transacylase (EC 2.3.1.38), encoded by OM7_RS17070 and OM7_RS17090.
- acyl carrier protein + Malonyl-CoA ⇌ CoA + Malonyl-[acyl-carrier protein] in the cytosol. Malonyl Coenzyme A-Acp Transacylase (EC 2.3.1.85), encoded by OM7_RS14100 or OM7_RS17080.
Subsystem: Fatty acid oxidation

- (2-Aminoethyl)phosphonate + Pyruvate → L-alanine + Phosphonoacetaldehyde in the cytosol. 2 aminoethylphosphonate pyruvate transaminase (EC 2.6.1.37), encoded by OM7_RS09130.
Subsystem: Phosphonate and phosphinate metabolism

- L-ascorbate-6-phosphate + H2O → 3-keto-L-gulonate-6-phosphate + H+ in the cytosol. L-ascorbate 6-phosphate lactonase (EC 3.1.1.-), encoded by OM7_RS12300.
Subsystem: Ascorbate and aldarate metabolism

- L-aspartate + H+ → beta-alanine + CO2 in the cytosol. Aspartate 1-Decarboxylase (EC 4.1.1.11, 4.1.1.15), encoded by 1138933.3.2688.peg.
Subsystem: Beta-alanine metabolism

- Holocarboxylase (biotin covalent bound to Lys residue of apoC) + ATP + Bicarbonate → ADP + Carboxybiotin-carboxyl-carrier protein + H+ + phosphate in the cytosol. biotin-carboxyl-carrier-protein:carbon-dioxide ligase (ADP-forming), encoded by OM7_RS17105 and unknown gene and OM7_RS12830 and OM7_RS17095.
Subsystem: Biotin metabolism

- Coproporphyrinogen III + 2 H+ + O2 → 2 CO2 + 2 H2O + Protoporphyrinogen IX in the cytosol. Coproporphyrinogen Oxidase (O2 Required) (EC 1.3.3.3), encoded by OM7_RS09280.
Subsystem: Heme synthesis

- dTTP + D-Glucose 1-phosphate + H+ → dTDP-glucose(2-) + Diphosphate in the cytosol. Glucose-1-Phosphate Thymidylyltransferase (EC 2.7.7.24), encoded by OM7_RS16695.
- dTDP-glucose(2-) → dTDP-4-dehydro-6-deoxy-alpha-D-glucose(2-) + H2O in the cytosol. DTDPglucose 4, 6-Dehydratase (EC 4.2.1.46), encoded by OM7_RS16705.
Subsystem: Nucleotide sugar metabolism

- L-Glutamate 5-semialdehyde → 1-Pyrroline-5-carboxylate + H2O + H+ in the cytosol. L-Glutamate 5-Semialdehyde Dehydratase (Spontaneous), no gene assigned.
- Carbamoyl phosphate + Ornithine ⇌ L-citrulline + H+ + phosphate in the cytosol. ornithine carbamoyltransferase (EC 2.1.3.3), encoded by 1138933.3.482_21.peg.
Subsystem: Urea cycle

- H2O + Lactulose → D-Fructose + D-Galactose in the cytosol. B-galactosidase (Lactulose), encoded by 1138933.3.575_13.peg or 1138933.3.576_14.peg.
Subsystem: Heparan sulfate degradation

- ATP + L-glutamate + tRNA (Glu) → AMP + L-Glutamyl-tRNA(Glu) + Diphosphate in the cytosol. Glutamyl-tRNA synthetase (EC 6.1.1.17), encoded by OM7_RS19535.
Subsystem: tRNA Charging

- CO2 + H2O ⇌ H+ + Bicarbonate in the cytosol. Carboxylic Acid Dissociation (EC 4.2.1.1), no gene assigned.
Subsystem: Miscellaneous

- H2O + L-Histidinol phosphate → L-Histidinol + phosphate in the cytosol. histidinol-phosphatase (EC 3.1.3.15), encoded by 1138933.3.2804_11.peg or 1138933.3.2817_11.peg.
Subsystem: Histidine metabolism

- H2O + selenomethionine ⇌ 2-Oxobutanoate + Methaneselenol + Ammonium in the cytosol. Cystathionine Gamma-Lyase (EC 4.4.1.1), encoded by 1138933.3.1568.peg or 1138933.3.1569.peg.
Subsystem: Selenoamino acid metabolism

- H2O + Isochorismate → 2,3-Dihydro-2,3-dihydroxybenzoate + Pyruvate in the cytosol. isochorismatase (EC 3.3.2.1), encoded by OM7_RS14895 or OM7_RS09920.
Subsystem: Biosynthesis of siderophore group nonribosomal peptides

- Malonate + H+ → Acetate + CO2 in the cytosol. Malonate decarboxylase (EC 4.1.1.89), encoded by OM7_RS14115 and OM7_RS14105 and unknown genes and OM7_RS14110 and unknown gene and OM7_RS14120.
- H2O + Peptide-L-methionine + Oxidized thioredoxin ⇌ Peptide-L-methionine (R)-S-oxide + Reduced thioredoxin in the cytosol. Peptide-methionine thioredoxin-disulfide S-oxidoreductase, encoded by OM7_RS13405.
Subsystem: Others

- H2O + Diphosphate → H+ + 2 phosphate in the cytosol. Inorganic Diphosphatase (EC 3.6.1.1), encoded by OM7_RS11750.
Subsystem: Oxidative phosphorylation

- ATP + Lipoate ⇌ lipoyl-AMP(1-) + Diphosphate in the cytosol. RE1944 (EC 2.3.1.65), encoded by OM7_RS16060.
Subsystem: Lipoate metabolism

- dTDP-4-dehydro-6-deoxy-L-mannose(2-) + H+ + NADPH ⇌ dTDP-L-rhamnose + NADP+ in the cytosol. dTDP-4-dehydrorhamnose reductase, reversible (EC 1.1.1.133), encoded by OM7_RS16710.
Subsystem: Lipopolysaccharide biosynthesis

- H+ + NADPH + Oxidized thioredoxin ⇌ NADP+ + Reduced thioredoxin in the cytosol. Thioredoxin reductase (EC 1.8.1.9), encoded by OM7_RS08085 or OM7_RS17390.
Subsystem: Sulfur metabolism

- ATP + D-glycerate → 3-Phospho-D-glycerate + ADP + H+ in the cytosol. ATP:(R)-Glycerate 3-Phosphotransferase Ec:2.7.1.31, encoded by OM7_RS15550 or OM7_RS09645 or OM7_RS12905.
Subsystem: Unassigned